Sphingolipid metabolism in Saccharomyces cerevisiae S288C
Subsystem of The Consensus Genome-Scale Metabolic Model of Yeast (hongzhonglu/yeast_GEM_multi_omics_analysis), a genome-scale metabolic model of Saccharomyces cerevisiae S288C. It holds 80 reactions and 16 genes.

1. IPS phospholipase C (r_0596), EC 3.1.4.-
   H2O + mannosylinositol phosphorylceramide A (C24) → ceramide-1 (C24) + mannose-1D-myo-inositol 1-phosphate  (endoplasmic reticulum)
   Genes: ISC1

2. ceramide-1 hydroxylase (24C) (r_0259), EC 1.-.-.-
   ceramide-1 (C24) + H+ + NADPH + oxygen → ceramide-2 (C24) + H2O + NADP(+)  (endoplasmic reticulum)
   Genes: SUR2

3. dihydroceramidase (r_0342), EC 3.5.1.-
   ceramide-2 (C24) → lignoceric acid + phytosphingosine  (endoplasmic reticulum)
   Genes: YDC1

4. dihydroceramidase (r_0340), EC 3.5.1.-
   lignoceric acid + sphinganine ⇌ ceramide-1 (C24)  (endoplasmic reticulum)
   Genes: YDC1

5. phytoceramidase (r_0919), EC 3.5.1.-
   lignoceric acid + phytosphingosine → ceramide-2 (C24)  (endoplasmic reticulum)
   Genes: YPC1

6. ceramide-2 synthase (24C) (r_0265), EC 2.3.1.24
   phytosphingosine + tetracosanoyl-CoA → ceramide-2 (C24) + CoA + H+  (endoplasmic reticulum)
   Genes: (LAG1 and LIP1) or (LAC1 and LIP1)

7. ceramide-2 synthase (26C) (r_0266), EC 2.3.1.24
   hexacosanoyl-CoA + phytosphingosine → ceramide-2 (C26) + CoA + H+  (endoplasmic reticulum)
   Genes: (LAG1 and LIP1) or (LAC1 and LIP1)

8. dihydroceramidase (r_0343), EC 3.5.1.-
   ceramide-2 (C26) → cerotic acid + phytosphingosine  (endoplasmic reticulum)
   Genes: YDC1

9. dihydroceramidase (r_0341), EC 3.5.1.-
   cerotic acid + sphinganine ⇌ ceramide-1 (C26)  (endoplasmic reticulum)
   Genes: YDC1

10. ceramide-1 hydroxylase (26C) (r_0261), EC 1.-.-.-
   ceramide-1 (C26) + H+ + NADPH + oxygen → ceramide-2 (C26) + H2O + NADP(+)  (endoplasmic reticulum)
   Genes: SUR2

11. sphingolipid long chain base kinase (phytosphingosine) (r_1006), EC 2.7.1.91
   ATP + phytosphingosine → ADP + H+ + phytosphingosine 1-phosphate  (endoplasmic reticulum)
   Genes: LCB5 or LCB4

12. Phytosphingosine phosphate lyase (r_0921), EC 4.1.2.27
   phytosphingosine 1-phosphate → 2-hydroxyhexadecanal + O-phosphoethanolamine  (endoplasmic reticulum)
   Genes: DPL1

13. sphingoid base-phosphate phosphatase (phytosphingosine 1-phosphate) (r_1004), EC 3.1.3.-
   H2O + phytosphingosine 1-phosphate → phosphate + phytosphingosine  (endoplasmic reticulum)
   Genes: LCB3 or YSR3

14. IPS phospholipase C (r_0597), EC 3.1.4.-
   H2O + mannosylinositol phosphorylceramide A (C26) → ceramide-1 (C26) + mannose-1D-myo-inositol 1-phosphate  (endoplasmic reticulum)
   Genes: ISC1

15. IPS phospholipase C (r_0598), EC 3.1.4.-
   H2O + mannosylinositol phosphorylceramide B' (C24) → ceramide-2' (C24) + mannose-1D-myo-inositol 1-phosphate  (endoplasmic reticulum)
   Genes: ISC1

16. IPS phospholipase C (r_0599), EC 3.1.4.-
   H2O + mannosylinositol phosphorylceramide B' (C26) → ceramide-2' (C26) + mannose-1D-myo-inositol 1-phosphate  (endoplasmic reticulum)
   Genes: ISC1

17. IPS phospholipase C (r_0600), EC 3.1.4.-
   H2O + mannosylinositol phosphorylceramide B (C24) → ceramide-2 (C24) + mannose-1D-myo-inositol 1-phosphate  (endoplasmic reticulum)
   Genes: ISC1

18. IPS phospholipase C (r_0601), EC 3.1.4.-
   H2O + mannosylinositol phosphorylceramide B (C26) → ceramide-2 (C26) + mannose-1D-myo-inositol 1-phosphate  (endoplasmic reticulum)
   Genes: ISC1

19. IPS phospholipase C (r_0602), EC 3.1.4.-
   H2O + mannosylinositol phosphorylceramide C (C24) → ceramide-3 (C24) + mannose-1D-myo-inositol 1-phosphate  (endoplasmic reticulum)
   Genes: ISC1

20. IPS phospholipase C (r_0603), EC 3.1.4.-
   H2O + mannosylinositol phosphorylceramide C (C26) → ceramide-3 (C26) + mannose-1D-myo-inositol 1-phosphate  (endoplasmic reticulum)
   Genes: ISC1

21. IPS phospholipase C (r_0604), EC 3.1.4.-
   H2O + mannosylinositol phosphorylceramide D (C24) → ceramide-4 (C24) + mannose-1D-myo-inositol 1-phosphate  (endoplasmic reticulum)
   Genes: ISC1

22. IPS phospholipase C (r_0605), EC 3.1.4.-
   H2O + mannosylinositol phosphorylceramide D (C26) → ceramide-4 (C26) + mannose-1D-myo-inositol 1-phosphate  (endoplasmic reticulum)
   Genes: ISC1

23. IPS phospholipase C (r_0606), EC 3.1.4.-
   H2O + inositol phosphomannosylinositol phosphoceramide A (C24) → ceramide-1 (C24) + mannose-(1D-myo-inositol 1-phosphate)2  (endoplasmic reticulum)
   Genes: ISC1

24. IPS phospholipase C (r_0607), EC 3.1.4.-
   H2O + inositol phosphomannosylinositol phosphoceramide A (C26) → ceramide-1 (C26) + mannose-(1D-myo-inositol 1-phosphate)2  (endoplasmic reticulum)
   Genes: ISC1

25. IPS phospholipase C (r_0608), EC 3.1.4.-
   H2O + inositol phosphomannosylinositol phosphoceramide B' (C24) → ceramide-2' (C24) + mannose-(1D-myo-inositol 1-phosphate)2  (endoplasmic reticulum)
   Genes: ISC1

26. IPS phospholipase C (r_0609), EC 3.1.4.-
   H2O + inositol phosphomannosylinositol phosphoceramide B' (C26) → ceramide-2' (C26) + mannose-(1D-myo-inositol 1-phosphate)2  (endoplasmic reticulum)
   Genes: ISC1

27. IPS phospholipase C (r_0610), EC 3.1.4.-
   H2O + inositol phosphomannosylinositol phosphoceramide B (C24) → ceramide-2 (C24) + mannose-(1D-myo-inositol 1-phosphate)2  (endoplasmic reticulum)
   Genes: ISC1

28. IPS phospholipase C (r_0611), EC 3.1.4.-
   H2O + inositol phosphomannosylinositol phosphoceramide B (C26) → ceramide-2 (C26) + mannose-(1D-myo-inositol 1-phosphate)2  (endoplasmic reticulum)
   Genes: ISC1

29. IPS phospholipase C (r_0612), EC 3.1.4.-
   H2O + inositol phosphomannosylinositol phosphoceramide C (C24) → ceramide-3 (C24) + mannose-(1D-myo-inositol 1-phosphate)2  (endoplasmic reticulum)
   Genes: ISC1

30. IPS phospholipase C (r_0613), EC 3.1.4.-
   H2O + inositol phosphomannosylinositol phosphoceramide C (C26) → ceramide-3 (C26) + mannose-(1D-myo-inositol 1-phosphate)2  (endoplasmic reticulum)
   Genes: ISC1

31. IPS phospholipase C (r_0614), EC 3.1.4.-
   H2O + inositol phosphomannosylinositol phosphoceramide D (C24) → ceramide-4 (C24) + mannose-(1D-myo-inositol 1-phosphate)2  (endoplasmic reticulum)
   Genes: ISC1

32. IPS phospholipase C (r_0615), EC 3.1.4.-
   H2O + inositol phosphomannosylinositol phosphoceramide D (C26) → ceramide-4 (C26) + mannose-(1D-myo-inositol 1-phosphate)2  (endoplasmic reticulum)
   Genes: ISC1

33. IPS phospholipase C (r_0616), EC 3.1.4.-
   H2O + inositol-P-ceramide A (C24) → 1D-myo-inositol 3-phosphate + ceramide-1 (C24)  (mitochondrion)
   Genes: ISC1

34. IPS phospholipase C (r_0617), EC 3.1.4.-
   H2O + inositol-P-ceramide A (C26) → 1D-myo-inositol 3-phosphate + ceramide-1 (C26)  (mitochondrion)
   Genes: ISC1

35. IPS phospholipase C (r_0618), EC 3.1.4.-
   H2O + inositol-P-ceramide B' (C24) → 1D-myo-inositol 3-phosphate + ceramide-2' (C24)  (mitochondrion)
   Genes: ISC1

36. IPS phospholipase C (r_0619), EC 3.1.4.-
   H2O + inositol-P-ceramide B' (C26) → 1D-myo-inositol 3-phosphate + ceramide-2' (C26)  (mitochondrion)
   Genes: ISC1

37. IPS phospholipase C (r_0620), EC 3.1.4.-
   H2O + inositol-P-ceramide B (C24) → 1D-myo-inositol 3-phosphate + ceramide-2 (C24)  (mitochondrion)
   Genes: ISC1

38. IPS phospholipase C (r_0621), EC 3.1.4.-
   H2O + inositol-P-ceramide B (C26) → 1D-myo-inositol 3-phosphate + ceramide-2 (C26)  (mitochondrion)
   Genes: ISC1

39. IPS phospholipase C (r_0622), EC 3.1.4.-
   H2O + inositol-P-ceramide C (C24) → 1D-myo-inositol 3-phosphate + ceramide-3 (C24)  (mitochondrion)
   Genes: ISC1

40. IPS phospholipase C (r_0623), EC 3.1.4.-
   H2O + inositol-P-ceramide C (C26) → 1D-myo-inositol 3-phosphate + ceramide-3 (C26)  (mitochondrion)
   Genes: ISC1

41. IPS phospholipase C (r_0624), EC 3.1.4.-
   H2O + inositol-P-ceramide D (C24) → 1D-myo-inositol 3-phosphate + ceramide-4 (C24)  (mitochondrion)
   Genes: ISC1

42. IPS phospholipase C (r_0625), EC 3.1.4.-
   H2O + inositol-P-ceramide D (C26) → 1D-myo-inositol 3-phosphate + ceramide-4 (C26)  (mitochondrion)
   Genes: ISC1

43. IPS phospholipase C (r_0626), EC 3.1.4.-
   H2O + mannosylinositol phosphorylceramide A (C24) → ceramide-1 (C24) + mannose-1D-myo-inositol 1-phosphate  (mitochondrion)
   Genes: ISC1

44. IPS phospholipase C (r_0627), EC 3.1.4.-
   H2O + mannosylinositol phosphorylceramide A (C26) → ceramide-1 (C26) + mannose-1D-myo-inositol 1-phosphate  (mitochondrion)
   Genes: ISC1

45. IPS phospholipase C (r_0628), EC 3.1.4.-
   H2O + mannosylinositol phosphorylceramide B' (C24) → ceramide-2' (C24) + mannose-1D-myo-inositol 1-phosphate  (mitochondrion)
   Genes: ISC1

46. IPS phospholipase C (r_0629), EC 3.1.4.-
   H2O + mannosylinositol phosphorylceramide B' (C26) → ceramide-2' (C26) + mannose-1D-myo-inositol 1-phosphate  (mitochondrion)
   Genes: ISC1

47. IPS phospholipase C (r_0630), EC 3.1.4.-
   H2O + mannosylinositol phosphorylceramide B (C24) → ceramide-2 (C24) + mannose-1D-myo-inositol 1-phosphate  (mitochondrion)
   Genes: ISC1

48. IPS phospholipase C (r_0631), EC 3.1.4.-
   H2O + mannosylinositol phosphorylceramide B (C26) → ceramide-2 (C26) + mannose-1D-myo-inositol 1-phosphate  (mitochondrion)
   Genes: ISC1

49. IPS phospholipase C (r_0632), EC 3.1.4.-
   H2O + mannosylinositol phosphorylceramide C (C24) → ceramide-3 (C24) + mannose-1D-myo-inositol 1-phosphate  (mitochondrion)
   Genes: ISC1

50. IPS phospholipase C (r_0633), EC 3.1.4.-
   H2O + mannosylinositol phosphorylceramide C (C26) → ceramide-3 (C26) + mannose-1D-myo-inositol 1-phosphate  (mitochondrion)
   Genes: ISC1

51. IPS phospholipase C (r_0634), EC 3.1.4.-
   H2O + mannosylinositol phosphorylceramide D (C24) → ceramide-4 (C24) + mannose-1D-myo-inositol 1-phosphate  (mitochondrion)
   Genes: ISC1

52. IPS phospholipase C (r_0635), EC 3.1.4.-
   H2O + mannosylinositol phosphorylceramide D (C26) → ceramide-4 (C26) + mannose-1D-myo-inositol 1-phosphate  (mitochondrion)
   Genes: ISC1

53. IPS phospholipase C (r_0636), EC 3.1.4.-
   H2O + inositol phosphomannosylinositol phosphoceramide A (C24) → ceramide-1 (C24) + mannose-(1D-myo-inositol 1-phosphate)2  (mitochondrion)
   Genes: ISC1

54. IPS phospholipase C (r_0637), EC 3.1.4.-
   H2O + inositol phosphomannosylinositol phosphoceramide A (C26) → ceramide-1 (C26) + mannose-(1D-myo-inositol 1-phosphate)2  (mitochondrion)
   Genes: ISC1

55. IPS phospholipase C (r_0638), EC 3.1.4.-
   H2O + inositol phosphomannosylinositol phosphoceramide B' (C24) → ceramide-2' (C24) + mannose-(1D-myo-inositol 1-phosphate)2  (mitochondrion)
   Genes: ISC1

56. IPS phospholipase C (r_0639), EC 3.1.4.-
   H2O + inositol phosphomannosylinositol phosphoceramide B' (C26) → ceramide-2' (C26) + mannose-(1D-myo-inositol 1-phosphate)2  (mitochondrion)
   Genes: ISC1

57. IPS phospholipase C (r_0640), EC 3.1.4.-
   H2O + inositol phosphomannosylinositol phosphoceramide B (C24) → ceramide-2 (C24) + mannose-(1D-myo-inositol 1-phosphate)2  (mitochondrion)
   Genes: ISC1

58. IPS phospholipase C (r_0641), EC 3.1.4.-
   H2O + inositol phosphomannosylinositol phosphoceramide B (C26) → ceramide-2 (C26) + mannose-(1D-myo-inositol 1-phosphate)2  (mitochondrion)
   Genes: ISC1

59. IPS phospholipase C (r_0642), EC 3.1.4.-
   H2O + inositol phosphomannosylinositol phosphoceramide C (C24) → ceramide-3 (C24) + mannose-(1D-myo-inositol 1-phosphate)2  (mitochondrion)
   Genes: ISC1

60. IPS phospholipase C (r_0643), EC 3.1.4.-
   H2O + inositol phosphomannosylinositol phosphoceramide C (C26) → ceramide-3 (C26) + mannose-(1D-myo-inositol 1-phosphate)2  (mitochondrion)
   Genes: ISC1

61. IPS phospholipase C (r_0644), EC 3.1.4.-
   H2O + inositol phosphomannosylinositol phosphoceramide D (C24) → ceramide-4 (C24) + mannose-(1D-myo-inositol 1-phosphate)2  (mitochondrion)
   Genes: ISC1

62. IPS phospholipase C (r_0645), EC 3.1.4.-
   H2O + inositol phosphomannosylinositol phosphoceramide D (C26) → ceramide-4 (C26) + mannose-(1D-myo-inositol 1-phosphate)2  (mitochondrion)
   Genes: ISC1

63. IPS phospholipase C (r_0646), EC 3.1.4.-
   H2O + inositol-P-ceramide A (C24) → 1D-myo-inositol 1-phosphate + ceramide-1 (C24)  (endoplasmic reticulum)
   Genes: ISC1

64. IPS phospholipase C (r_0647), EC 3.1.4.-
   H2O + inositol-P-ceramide A (C26) → 1D-myo-inositol 1-phosphate + ceramide-1 (C26)  (endoplasmic reticulum)
   Genes: ISC1

65. IPS phospholipase C (r_0648), EC 3.1.4.-
   H2O + inositol-P-ceramide B' (C24) → 1D-myo-inositol 1-phosphate + ceramide-2' (C24)  (endoplasmic reticulum)
   Genes: ISC1

66. IPS phospholipase C (r_0649), EC 3.1.4.-
   H2O + inositol-P-ceramide B' (C26) → 1D-myo-inositol 1-phosphate + ceramide-2' (C26)  (endoplasmic reticulum)
   Genes: ISC1

67. IPS phospholipase C (r_0650), EC 3.1.4.-
   H2O + inositol-P-ceramide B (C24) → 1D-myo-inositol 1-phosphate + ceramide-2 (C24)  (endoplasmic reticulum)
   Genes: ISC1

68. IPS phospholipase C (r_0651), EC 3.1.4.-
   H2O + inositol-P-ceramide B (C26) → 1D-myo-inositol 1-phosphate + ceramide-2 (C26)  (endoplasmic reticulum)
   Genes: ISC1

69. IPS phospholipase C (r_0652), EC 3.1.4.-
   H2O + inositol-P-ceramide C (C24) → 1D-myo-inositol 1-phosphate + ceramide-3 (C24)  (endoplasmic reticulum)
   Genes: ISC1

70. IPS phospholipase C (r_0653), EC 3.1.4.-
   H2O + inositol-P-ceramide C (C26) → 1D-myo-inositol 1-phosphate + ceramide-3 (C26)  (endoplasmic reticulum)
   Genes: ISC1

71. IPS phospholipase C (r_0654), EC 3.1.4.-
   H2O + inositol-P-ceramide D (C24) → 1D-myo-inositol 1-phosphate + ceramide-4 (C24)  (endoplasmic reticulum)
   Genes: ISC1

72. IPS phospholipase C (r_0655), EC 3.1.4.-
   H2O + inositol-P-ceramide D (C26) → 1D-myo-inositol 1-phosphate + ceramide-4 (C26)  (endoplasmic reticulum)
   Genes: ISC1

73. serine palmitotransferase (r_0993), EC 2.3.1.50
   L-serine + palmitoyl-CoA → 3-ketosphinganine + CO2 + CoA  (endoplasmic reticulum)
   Genes: (TSC3 and LCB2 and LCB1) or (LCB2 and LCB1)

74. 3-dehydrosphinganine reductase (r_0041), EC 1.1.1.102
   3-ketosphinganine + 2 H+ + NADPH → NADP(+) + sphinganine  (endoplasmic reticulum)
   Genes: TSC10

75. ceramide-1 synthase (24C) (r_0263), EC 2.3.1.24
   sphinganine + tetracosanoyl-CoA → ceramide-1 (C24) + CoA + H+  (endoplasmic reticulum)
   Genes: (LAG1 and LIP1) or (LAC1 and LIP1)

76. ceramide-1 synthase (26C) (r_0264), EC 2.3.1.24
   hexacosanoyl-CoA + sphinganine → ceramide-1 (C26) + CoA + H+  (endoplasmic reticulum)
   Genes: (LAG1 and LIP1) or (LAC1 and LIP1)

77. phytosphingosine synthesis (r_0922), EC 1.-.-.-
   H+ + NADPH + oxygen + sphinganine → H2O + NADP(+) + phytosphingosine  (endoplasmic reticulum)
   Genes: SUR2

78. sphingolipid long chain base kinase (sphinganine) (r_1007), EC 2.7.1.91
   ATP + sphinganine → ADP + H+ + sphinganine 1-phosphate  (endoplasmic reticulum)
   Genes: LCB5 or LCB4

79. sphinganine phosphate lyase (r_1003), EC 4.1.2.27
   sphinganine 1-phosphate → hexadecanal + O-phosphoethanolamine  (endoplasmic reticulum)
   Genes: DPL1

80. sphingoid base-phosphate phosphatase (sphinganine 1-phosphatase) (r_1005), EC 3.1.3.-
   H2O + sphinganine 1-phosphate → phosphate + sphinganine  (endoplasmic reticulum)
   Genes: LCB3 or YSR3

Genes: TSC10, SUR2, LAG1, LIP1, LAC1, YDC1, ISC1, YPC1, DPL1, TSC3, LCB2, LCB1, LCB3, YSR3, LCB5, LCB4